BiGGr 562_15197: Transport, Outer Membrane
Organism: Escherichia coli (genome 562.15197)
58 reactions and 26 genes.

1. Guanine transport via diffusion (extracellular to periplasm) (GUAtex)
   guanine [extracellular space] ⇌ guanine [periplasm]
   Genes: JPFOGHPK_05245

2. inosine transport via diffusion (extracellular to periplasm) (INStex)
   inosine [extracellular space] ⇌ inosine [periplasm]
   Genes: JPFOGHPK_05245

3. Coprogen transport via ton system (extracellular) (__Ecoli_panGEMs__CPGNtonex)
   Coprogen [extracellular space] + hydron [periplasm] → Coprogen [periplasm] + hydron [cytosol]
   Genes: JPFOGHPK_00902 and (JPFOGHPK_01132 and JPFOGHPK_03096 and JPFOGHPK_03095)

4. maltoseMaltotriose transport via diffusion (extracellular to periplasm) irreversible (MALTtexi)
   maltose [extracellular space] → maltose [periplasm]
   Genes: JPFOGHPK_04375

5. glucose transport via diffusion (extracellular to periplasm) (GLCtex)
   D-glucopyranose [extracellular space] → D-glucopyranose [periplasm]
   Genes: JPFOGHPK_04375

6. Ferric-dicitrate transport via ton system (extracellular) (__Ecoli_panGEMs__FE3DCITtonex)
   Fe(III)dicitrate [extracellular space] + hydron [periplasm] → Fe(III)dicitrate [periplasm] + hydron [cytosol]
   Genes: (JPFOGHPK_01132 and JPFOGHPK_03096 and JPFOGHPK_03095) and JPFOGHPK_04672

7. Fe-enterobactin transport via ton system (extracellular) (__Ecoli_panGEMs__FEENTERtonex)
   Fe-enterobactin [extracellular space] + hydron [periplasm] → Fe-enterobactin [periplasm] + hydron [cytosol]
   Genes: JPFOGHPK_00255 and (JPFOGHPK_01132 and JPFOGHPK_03096 and JPFOGHPK_03095)

8. Maltotriose transport via diffusion (extracellular to periplasm) irreversible (__Ecoli_panGEMs__MALTTRtexi)
   Maltotriose [extracellular space] → Maltotriose [periplasm]
   Genes: JPFOGHPK_04375

9. MaltotetraoseMaltotriose transport via diffusion (extracellular to periplasm) irreversible (__Ecoli_panGEMs__MALTTTRtexi)
   Maltotetraose [extracellular space] → Maltotetraose [periplasm]
   Genes: JPFOGHPK_04375

10. MaltopentaoseMaltotriose transport via diffusion (extracellular to periplasm) irreversible (__Ecoli_panGEMs__MALTPTtexi)
   Maltopentaose [extracellular space] → Maltopentaose [periplasm]
   Genes: JPFOGHPK_04375

11. deoxyuridine transport via diffusion (extracellular to periplasm) (DURItex)
   2'-deoxyuridine [extracellular space] ⇌ 2'-deoxyuridine [periplasm]
   Genes: JPFOGHPK_05245

12. aerobactin secretion (to extracellular) (ARBTNtex)
   aerobactinate(3-) [periplasm] + hydron [periplasm] → aerobactinate(3-) [extracellular space] + hydron [cytosol]

13. uridine transport via diffusion (extracellular to periplasm) (URItex)
   uridine [extracellular space] ⇌ uridine [periplasm]
   Genes: JPFOGHPK_05245

14. protoheme transport irreversible out via diffusion (periplasm to extracellular) (PHEMEtiex)
   ferroheme b(2-) [periplasm] → ferroheme b(2-) [extracellular space]

15. Ferrichrome transport via ton system (extracellular) (__Ecoli_panGEMs__FECRMtonex)
   Ferrichrome [extracellular space] + hydron [periplasm] → Ferrichrome [periplasm] + hydron [cytosol]
   Genes: (JPFOGHPK_01132 and JPFOGHPK_03096 and JPFOGHPK_03095) and JPFOGHPK_04989

16. Aerobactin transport via ton system (extracellular) (__Ecoli_panGEMs__ARBTNtonex)
   Aerobactin [extracellular space] + hydron [periplasm] → Aerobactin [periplasm] + hydron [cytosol]

17. adenosine transport via diffusion (extracellular to periplasm) (ADNtex)
   adenosine [extracellular space] ⇌ adenosine [periplasm]
   Genes: JPFOGHPK_05245

18. Fe(III)hydroxamine transport via ton system (extracellular) (__Ecoli_panGEMs__FE3HOXtonex)
   Fe(III)hydroxamate [extracellular space] + hydron [periplasm] → Fe(III)hydroxamate [periplasm] + hydron [cytosol]
   Genes: (JPFOGHPK_01132 and JPFOGHPK_03096 and JPFOGHPK_03095) and JPFOGHPK_04989

19. 1,4-alpha-D-glucan transport via diffusion (extracellular to periplasm) irreversible (__Ecoli_panGEMs__14GLUCANtexi)
   1,4-alpha-D-glucan [extracellular space] → 1,4-alpha-D-glucan [periplasm]
   Genes: JPFOGHPK_04375

20. deoxyadenosine transport via diffusion (extracellular to periplasm) (DADNtex)
   2'-deoxyadenosine [extracellular space] ⇌ 2'-deoxyadenosine [periplasm]
   Genes: JPFOGHPK_05245

21. deoxycytidine transport via diffusion (extracellular to periplasm) (DCYTtex)
   2'-deoxycytidine [extracellular space] ⇌ 2'-deoxycytidine [periplasm]
   Genes: JPFOGHPK_05245

22. N-acetylneuraminate transport via diffusion (extracellular to periplasm) (ACNAMtex)
   N-acetyl-beta-neuraminate [extracellular space] ⇌ N-acetyl-beta-neuraminate [periplasm]
   Genes: JPFOGHPK_04735 or JPFOGHPK_00752 or JPFOGHPK_04068

23. copper transport out via proton antiport (CUt3)
   copper(1+) [cytosol] + hydron [extracellular space] → copper(1+) [extracellular space] + hydron [cytosol]
   Genes: JPFOGHPK_00232 and JPFOGHPK_00234 and JPFOGHPK_00233 and JPFOGHPK_00235

24. Maltohexaose transport via diffusion (extracellular to periplasm) irreversible (__Ecoli_panGEMs__MALTHXtexi)
   Maltohexaose [extracellular space] → Maltohexaose [periplasm]
   Genes: JPFOGHPK_04375

25. Ferric 2,3-dihydroxybenzoylserine transport via ton system (extracellular) (__Ecoli_panGEMs__FE3DHBZStonex)
   Ferric 2,3-dihydroxybenzoylserine [extracellular space] + hydron [periplasm] → Ferric 2,3-dihydroxybenzoylserine [periplasm] + hydron [cytosol]
   Genes: ((JPFOGHPK_01132 and JPFOGHPK_03096 and JPFOGHPK_03095) and JPFOGHPK_00480) or ((JPFOGHPK_01132 and JPFOGHPK_03096 and JPFOGHPK_03095) and JPFOGHPK_04130)

26. Ferroxamine transport via ton system (extracellular) (__Ecoli_panGEMs__FEOXAMtonex)
   Generic ferrioxamine-Fe-III [extracellular space] + hydron [periplasm] → Generic ferrioxamine-Fe-III [periplasm] + hydron [cytosol]
   Genes: JPFOGHPK_04989 and (JPFOGHPK_01132 and JPFOGHPK_03096 and JPFOGHPK_03095)

27. myo-inositol phosphate transport via diffusion (extracellular to periplasm) (MINOHPtexi)
   myo-inositol hexakisphosphate(12-) [extracellular space] → myo-inositol hexakisphosphate(12-) [periplasm]

28. Chloramphenicol transport via TolC system (CMtpp)
   chloramphenicol [periplasm] + hydron [periplasm] → chloramphenicol [extracellular space] + hydron [cytosol]
   Genes: (JPFOGHPK_05296 and JPFOGHPK_03055 and JPFOGHPK_03835) or (JPFOGHPK_05296 and JPFOGHPK_03055 and JPFOGHPK_05295)

29. Fusidic acid transport via TolC system (__Ecoli_panGEMs__FUSAtpp)
   Fusidic acid [periplasm] + hydron [periplasm] → Fusidic acid [extracellular space] + hydron [cytosol]
   Genes: (JPFOGHPK_05296 and JPFOGHPK_03055 and JPFOGHPK_05295) or (JPFOGHPK_05296 and JPFOGHPK_03055 and JPFOGHPK_03835)

30. Minocycline transport via TolC system (MINCYCtpp)
   hydron [periplasm] + minocycline zwitterion [periplasm] → hydron [cytosol] + minocycline zwitterion [extracellular space]
   Genes: (JPFOGHPK_05296 and JPFOGHPK_03055 and JPFOGHPK_03835) or (JPFOGHPK_05296 and JPFOGHPK_03055 and JPFOGHPK_05295)

31. Doxorubicin transport via TolC system (DOXRBCNtpp)
   doxorubicin [periplasm] + hydron [periplasm] → doxorubicin [extracellular space] + hydron [cytosol]
   Genes: (JPFOGHPK_05296 and JPFOGHPK_03055 and JPFOGHPK_05295) or (JPFOGHPK_05296 and JPFOGHPK_03055 and JPFOGHPK_03835)

32. Tetracycline transport via TolC system (TTRCYCtpp)
   hydron [periplasm] + tetracycline zwitterion [periplasm] → hydron [cytosol] + tetracycline zwitterion [extracellular space]
   Genes: (JPFOGHPK_05296 and JPFOGHPK_03055 and JPFOGHPK_03835) or (JPFOGHPK_05296 and JPFOGHPK_03055 and JPFOGHPK_05295)

33. Methane Transport(extracellular via diffusion) (CH4tex)
   methane [extracellular space] ⇌ methane [periplasm]

34. FMN transport, outer membrane (__Ecoli_panGEMs__FMNtex)
   FMN [periplasm] ⇌ FMN [extracellular space]
   Genes: JPFOGHPK_00752 or JPFOGHPK_05118 or JPFOGHPK_04068 or JPFOGHPK_01290

35. Cellobiose transport via diffusion (extracellular to periplasm) (CLBtex)
   cellobiose [extracellular space] ⇌ cellobiose [periplasm]
   Genes: JPFOGHPK_05118 or JPFOGHPK_01290 or JPFOGHPK_00752 or JPFOGHPK_04068

36. FAD transport, outer membrane (__Ecoli_panGEMs__FADtex)
   Flavin adenine dinucleotide oxidized [periplasm] ⇌ Flavin adenine dinucleotide oxidized [extracellular space]
   Genes: JPFOGHPK_05118 or JPFOGHPK_04068 or JPFOGHPK_01290 or JPFOGHPK_00752

37. 2-Deoxy-D-glucose transport via diffusion (extracellular) (2DGLCtex)
   2-deoxy-D-glucopyranose [extracellular space] ⇌ 2-deoxy-D-glucopyranose [periplasm]
   Genes: JPFOGHPK_01290 or JPFOGHPK_05118 or JPFOGHPK_04068 or JPFOGHPK_00752

38. Cob(1)alamin transport via ton system (extermal) (CBL1tonex)
   cob(I)alamin(1-) [extracellular space] + hydron [periplasm] → cob(I)alamin(1-) [periplasm] + hydron [cytosol]
   Genes: (JPFOGHPK_01132 and JPFOGHPK_03096 and JPFOGHPK_03095) and JPFOGHPK_04297

39. Cobinamide transport via ton system (extermal) (CBItonex)
   cobinamide [extracellular space] + hydron [periplasm] → cobinamide [periplasm] + hydron [cytosol]
   Genes: (JPFOGHPK_01132 and JPFOGHPK_03096 and JPFOGHPK_03095) and JPFOGHPK_04297

40. 1-O-methyl-Beta-D-glucuronate via diffusion (extracellular) (__Ecoli_panGEMs__METGLCURtex)
   1-O-methyl-Beta-D-glucuronate [extracellular space] ⇌ 1-O-methyl-Beta-D-glucuronate [periplasm]
   Genes: JPFOGHPK_01290 or JPFOGHPK_05118 or JPFOGHPK_04068 or JPFOGHPK_00752

41. Ai2 transport, outer membrane (AI2tex)
   (2R,4S)-2-methyltetrahydrofuran-2,3,3,4-tetrol [extracellular space] ⇌ (2R,4S)-2-methyltetrahydrofuran-2,3,3,4-tetrol [periplasm]
   Genes: JPFOGHPK_04068 or JPFOGHPK_00752 or JPFOGHPK_05118 or JPFOGHPK_01290

42. cesium transport via diffusion (CS1tex)
   caesium(1+) [extracellular space] ⇌ caesium(1+) [periplasm]
   Genes: JPFOGHPK_00752 or JPFOGHPK_04068 or JPFOGHPK_05118 or JPFOGHPK_01290

43. Adenosylcobalimin transport via ton system (extermal) (ADOCBLtonex)
   cobamamide [extracellular space] + hydron [periplasm] → cobamamide [periplasm] + hydron [cytosol]
   Genes: (JPFOGHPK_01132 and JPFOGHPK_03096 and JPFOGHPK_03095) and JPFOGHPK_04297

44. methylphosphonic acid transport via diffusion (extracellular to periplasm) (MEPNtex)
   methylphosphonate(1-) [extracellular space] ⇌ methylphosphonate(1-) [periplasm]
   Genes: JPFOGHPK_00752 or JPFOGHPK_05118 or JPFOGHPK_04068 or JPFOGHPK_01290

45. p-aminobenzoyl glutamate transport via diffusion (extracellular to periplasm) (4ABZGLUtex)
   N-(4-aminobenzoyl)-L-glutamate [extracellular space] ⇌ N-(4-aminobenzoyl)-L-glutamate [periplasm]
   Genes: JPFOGHPK_05118 or JPFOGHPK_01290 or JPFOGHPK_04068 or JPFOGHPK_00752

46. Fatty acid (dodecanoate) transport via facilitated irreversible diffusion (extracellular to periplasm) (DDCAtexi)
   dodecanoate [extracellular space] → dodecanoate [periplasm]
   Genes: GAP

47. Tetradecanoate transport via facilitated irreversible diffusion (extracellular to periplasm) (TTDCAtexi)
   tetradecanoate [extracellular space] → tetradecanoate [periplasm]
   Genes: GAP

48. Hexadecanoate transport via facilitated irreversible diffusion (extracellular to periplasm) (HDCAtexi)
   hexadecanoate [extracellular space] → hexadecanoate [periplasm]
   Genes: GAP

49. Octadecanoate transport via facilitated irreversible diffusion (extracellular to periplasm) (OCDCAtexi)
   octadecanoate [extracellular space] → octadecanoate [periplasm]
   Genes: GAP

50. Octadecenoate (n-C18:1) transport via facilitated irreversible diffusion (extracellular to periplasm) (OCDCEAtexi)
   oleate [extracellular space] → oleate [periplasm]
   Genes: GAP

51. Tetradecenoate transport via facilitated irreversible diffusion (extracellular to periplasm) (TTDCEAtexi)
   myristoleate [extracellular space] → myristoleate [periplasm]
   Genes: GAP

52. Hexadecenoate transport via facilitated irreversible diffusion (extracellular to periplasm) (HDCEAtexi)
   palmitoleate [extracellular space] → palmitoleate [periplasm]
   Genes: GAP

53. 2,3-dihydroxypropane 1-sulfonate transport via diffusion (DHPStex)
   3-sulfopropanediol(1-) [extracellular space] ⇌ 3-sulfopropanediol(1-) [periplasm]
   Genes: GAP

54. sulphoquinovose transport via diffusion (SQtex)
   6-sulfo-alpha-D-quinovose(1-) [extracellular space] ⇌ 6-sulfo-alpha-D-quinovose(1-) [periplasm]
   Genes: GAP

55. Novobiocin transport via TolC system (NOVBCNtpp)
   hydron [periplasm] + novobiocin [periplasm] → hydron [cytosol] + novobiocin [extracellular space]
   Genes: (JPFOGHPK_05296 and JPFOGHPK_03055 and JPFOGHPK_03835) or (JPFOGHPK_05296 and JPFOGHPK_03055 and JPFOGHPK_05295)

56. Novobiocin transport via diffusion (extracellular to periplasm) (NOVBCNtex)
   novobiocin [extracellular space] ⇌ novobiocin [periplasm]
   Genes: GAP

57. Rifampin transport via TolC system (RFAMPtpp)
   hydron [periplasm] + rifampicin [periplasm] → hydron [cytosol] + rifampicin [extracellular space]
   Genes: (JPFOGHPK_05296 and JPFOGHPK_03055 and JPFOGHPK_05295) or (JPFOGHPK_05296 and JPFOGHPK_03055 and JPFOGHPK_03835)

58. Rifampin transport via diffusion (extracellular to periplasm) (RFAMPtex)
   rifampicin [extracellular space] ⇌ rifampicin [periplasm]
   Genes: GAP